Pyrimidine catabolism in Enterococcus faecalis ATCC 29212
Subsystem of Enterococcus faecalis ATCC 29212 (maitevs/proyecto_redes), a genome-scale metabolic model of Enterococcus faecalis ATCC 29212. It holds 10 reactions and 15 genes.
The model file names no subsystems; reactions are grouped by the subsystem or pathway that their identifiers have in BiGG, VMH, KEGG or MetaCyc, so a group may be only a fragment of its pathway.

1. Dihydropyrimidinase (5, 6-Dihydrouracil), EC 3.5.2.2
   5,6-dihydrouracil + H2O → N-carbamoyl-beta-alaninate + H+  (cytosol)
   Genes: WP_016616770.1 or BQ6123_RS08815

2. 5, 6-Dihydrouracil:NAD+ Oxidoreductase
   5,6-dihydrouracil + NAD+ → H+ + NADH + Uracil  (cytosol)
   Genes: BQ6123_RS02235 or WP_002382322.1

3. 5-Methylcytosine aminohydrolase
   5-Methylcytosine + H+ + H2O → Ammonium + Thymine  (cytosol)
   Genes: BQ6123_RS07455 or BQ6123_RS07395 or BQ6123_RS00115 or BQ6123_RS00110

4. 5, 6-Dihydrothymine:NAD+ Oxidoreductase, EC 1.3.1.1
   H+ + NADH + Thymine → 5,6-dihydrothymine + NAD+  (cytosol)
   Genes: BQ6123_RS02235 or WP_002382322.1

5. Dihydropyrimidinase (Dihydrothymine), EC 3.5.2.2
   5,6-dihydrothymine + H2O → 3-Ureidoisobutyrate + H+  (cytosol)
   Genes: BQ6123_RS08815 or WP_016616770.1

6. Pyrimidine nucleoside phosphorylase cytosine
   Cytosine + Alpha-D-ribose 1-phosphate ⇌ Cytidine + phosphate  (cytosol)
   Genes: BQ6123_RS10600 or WP_002356165.1

7. DCTP aminohydrolase (dUMP-forming)
   DCTP + 2 H2O → DUMP + Ammonium + Diphosphate  (cytosol)
   Genes: BQ6123_RS10590 or WP_002356167.1

8. NAD dependent dihydoorotic acid dehydrogenase
   (S)-dihydroorotate + NAD+ → H+ + NADH + Orotate  (cytosol)
   Genes: 1201292.3.3314_10.peg

9. DCMP deaminase irreversible
   DCMP + H2O + H+ → DUMP + Ammonium  (cytosol)
   Genes: BQ6123_RS09290

10. ATP:2-deoxy-5-hydroxymethylcytidine-5-diphosphate phosphotransferase
   2-Deoxy-5-hydroxymethylcytidine-5-diphosphate + ATP-energy ⇌ 2-Deoxy-5-hydroxymethylcytidine-5-triphosphate + ADP  (cytosol)
   Genes: WP_010713791.1